Achromobacter xylosoxidans GCA_900009115.1 (cristalzucsd/Achromobacter_xylosoxidans): Cell Envelope Biosynthesis
Organism: Achromobacter xylosoxidans
112 reactions and 65 genes.
The model file names no subsystems; reactions are grouped by the subsystem or pathway that their identifiers have in BiGG, VMH, KEGG or MetaCyc, so a group may be only a fragment of its pathway.

1. Phosphoglucosamine mutase, EC 5.4.2.10
   D-Glucosamine 1-phosphate <-> D-Glucosamine 6-phosphate  (cytoplasm)
   Genes: G_CUR67666__46__1 [CUR67666.1]

2. UTP-glucose-1-phosphate uridylyltransferase (irreversible), EC 2.7.7.9, 2.7.7.64
   H+ + UTP + D-Glucose 1-phosphate -> Diphosphate + UDPglucose  (cytoplasm)
   Genes: G_CUR65365__46__1 [CUR65365.1]

3. Undecaprenyl-phosphate glucose phosphotransferase
   UDPglucose + Undecaprenyl phosphate <-> Undecaprenol-diphosphate-glucose + UMP  (cytoplasm)
   Genes: G_CUR70083__46__1 [CUR70083.1]

4. UDPglucose 6-dehydrogenase, EC 1.1.1.22
   2 Nicotinamide adenine dinucleotide + UDPglucose + H2O -> 3 H+ + 2 Nicotinamide adenine dinucleotide - reduced + UDP-D-glucuronate  (cytoplasm)
   Genes: G_CUR66154__46__1 [CUR66154.1] or G_CUR68660__46__1 [CUR68660.1]

5. Glucosamine-1-phosphate N-acetyltransferase, EC 2.3.1.4, 2.3.1.157
   D-Glucosamine 1-phosphate + Acetyl-CoA -> H+ + N-Acetyl-D-glucosamine 1-phosphate + Coenzyme A  (cytoplasm)
   Genes: G_CUR66156__46__1 [CUR66156.1]

6. UDP-N-acetylglucosamine diphosphorylase, EC 2.7.7.23
   H+ + N-Acetyl-D-glucosamine 1-phosphate + UTP -> Diphosphate + UDP-N-acetyl-D-glucosamine  (cytoplasm)
   Genes: G_CUR66156__46__1 [CUR66156.1]

7. UDP-N-acetylglucosamine 1-carboxyvinyltransferase, EC 2.5.1.7
   Phosphoenolpyruvate + UDP-N-acetyl-D-glucosamine -> Phosphate + UDP-N-acetyl-3-O-(1-carboxyvinyl)-D-glucosamine  (cytoplasm)
   Genes: G_CUR69427__46__1 [CUR69427.1] or G_CUR66200__46__1 [CUR66200.1]

8. UDP-N-acetylenolpyruvoylglucosamine reductase, EC 1.3.1.98
   H+ + UDP-N-acetyl-3-O-(1-carboxyvinyl)-D-glucosamine + Nicotinamide adenine dinucleotide phosphate - reduced -> UDP-N-acetylmuramate + Nicotinamide adenine dinucleotide phosphate  (cytoplasm)
   Genes: G_CUR65333__46__1 [CUR65333.1]

9. UDP-N-acetylmuramoyl-L-alanine synthetase, EC 6.3.2.8
   UDP-N-acetylmuramate + ATP + L-Alanine -> H+ + ADP + Phosphate + UDP-N-acetylmuramoyl-L-alanine  (cytoplasm)
   Genes: G_CUR65581__46__1 [CUR65581.1]

10. UDP-N-acetylmuramoyl-L-alanyl-D-glutamate synthetase, EC 6.3.2.9
   ATP + UDP-N-acetylmuramoyl-L-alanine + D-Glutamate -> H+ + ADP + Phosphate + UDP-N-acetylmuramoyl-L-alanyl-D-glutamate  (cytoplasm)
   Genes: G_CUR65584__46__1 [CUR65584.1]

11. UDP-N-acetylmuramoyl-L-alanyl-D-glutamyl-meso-2,6-diaminopimelate synthetase, EC 6.3.2.13
   ATP + Meso-2,6-Diaminoheptanedioate + UDP-N-acetylmuramoyl-L-alanyl-D-glutamate -> H+ + ADP + Phosphate + UDP-N-acetylmuramoyl-L-alanyl-D-gamma-glutamyl-meso-2,6-diaminopimelate  (cytoplasm)
   Genes: G_CUR65586__46__1 [CUR65586.1]

12. UDP-N-acetylmuramoyl-L-alanyl-D-glutamyl-meso-2,6-diaminopimeloyl-D-alanyl-D-alanine synthetase, EC 6.3.2.10
   ATP + UDP-N-acetylmuramoyl-L-alanyl-D-gamma-glutamyl-meso-2,6-diaminopimelate + D-Alanyl-D-alanine -> H+ + ADP + Phosphate + UDP-N-acetylmuramoyl-L-alanyl-D-glutamyl-meso-2,6-diaminopimeloyl-D-alanyl-D-alanine  (cytoplasm)
   Genes: G_CUR65586__46__1 [CUR65586.1]

13. Phospho-N-acetylmuramoyl-pentapeptide-transferase (meso-2,6-diaminopimelate), EC 2.7.8.13
   UDP-N-acetylmuramoyl-L-alanyl-D-glutamyl-meso-2,6-diaminopimeloyl-D-alanyl-D-alanine + Undecaprenyl phosphate -> UMP + Undecaprenyl-diphospho-N-acetylmuramoyl-L-alanyl-D-glutamyl-meso-2,6-diaminopimeloyl-D-alanyl-D-alanine  (cytoplasm)
   Genes: G_CUR65585__46__1 [CUR65585.1]

14. UDP-N-acetylglucosamine-N-acetylmuramyl-(pentapeptide)pyrophosphoryl-undecaprenol N-acetylglucosamine transferase, EC 2.4.1.227
   Undecaprenyl-diphospho-N-acetylmuramoyl-L-alanyl-D-glutamyl-meso-2,6-diaminopimeloyl-D-alanyl-D-alanine + UDP-N-acetyl-D-glucosamine -> H+ + Undecaprenyl-diphospho-N-acetylmuramoyl-(N-acetylglucosamine)-L-ala-D-glu-meso-2,6-diaminopimeloyl-D-ala-D-ala + UDP  (cytoplasm)
   Genes: G_CUR65582__46__1 [CUR65582.1]

15. UDP-N-acetylglucosamine:undecaprenylphosphate N-acetylglucosamine -1-phosphate transferase
   UDP-N-acetyl-D-glucosamine + Undecaprenyl phosphate -> UMP + Undecaprenyl diphospho N-acetyl-glucosamine  (cytoplasm)
   Genes: G_CUR67120__46__1 [CUR67120.1]

16. Mannose-1-phosphate guanylyltransferase (GDP), EC 2.7.7.22
   H+ + D-Mannose 1-phosphate + GDP -> Phosphate + GDP-D-mannose  (cytoplasm)
   Genes: G_CUR70085__46__1 [CUR70085.1]

17. GDP-D-mannose dehydratase, EC 4.2.1.47
   GDP-D-mannose -> H2O + GDP-4-dehydro-6-deoxy-D-mannose  (cytoplasm)
   Genes: G_CUR70087__46__1 [CUR70087.1]

18. GDP-4-dehydro-6-deoxy-D-mannose epimerase, EC 5
   GDP-4-dehydro-6-deoxy-D-mannose -> GDP-4-oxo-L-fucose  (cytoplasm)
   Genes: G_CUR70088__46__1 [CUR70088.1]

19. GDP-4-oxo-L-fucose reductase, EC 1.1.1.271
   H+ + GDP-4-oxo-L-fucose + Nicotinamide adenine dinucleotide phosphate - reduced -> Nicotinamide adenine dinucleotide phosphate + GDP-L-fucose  (cytoplasm)
   Genes: G_CUR70088__46__1 [CUR70088.1]

20. GDP-mannose mannosyl hydrolase
   GDP-D-mannose + H2O -> H+ + GDP + D-Mannose  (cytoplasm)
   Genes: G_CUR70084__46__1 [CUR70084.1]

21. Myo-inositol 1-phosphatase, EC 3.1.3.25
   1D-myo-Inositol 1-phosphate + H2O -> Phosphate + Myo-Inositol  (cytoplasm)
   Genes: G_CUR65557__46__1 [CUR65557.1] or G_CUR70175__46__1 [CUR70175.1]

22. UDP-N-acetyl-D-mannosamine oxidoreductase, EC 1.1.1.336
   2 Nicotinamide adenine dinucleotide + UDP-N-acetyl-D-mannosamine + H2O -> 3 H+ + UDP-N-acetyl-D-mannosaminouronate + 2 Nicotinamide adenine dinucleotide - reduced  (cytoplasm)
   Genes: G_CUR67121__46__1 [CUR67121.1]

23. Fatty-acid-CoA ligase (hexadecanoate transport via vectoral Co-A coupling)
   Hexadecanoate (n-C16:0) [periplasm] + H+ [periplasm] + ATP [cytoplasm] + Coenzyme A [cytoplasm] -> H+ [cytoplasm] + Diphosphate [cytoplasm] + Palmitoyl-CoA (n-C16:0CoA) [cytoplasm] + AMP [cytoplasm]
   Genes: G_CUR65558__46__1 [CUR65558.1] or G_CUR65493__46__1 [CUR65493.1] or G_CUR65410__46__1 [CUR65410.1] or G_CUR68216__46__1 [CUR68216.1] or G_CUR68230__46__1 [CUR68230.1] or G_CUR68944__46__1 [CUR68944.1] or G_CUR68854__46__1 [CUR68854.1] or G_CUR69259__46__1 [CUR69259.1] or G_CUR69539__46__1 [CUR69539.1] or G_CUR69835__46__1 [CUR69835.1] or G_CUR70029__46__1 [CUR70029.1] or G_CUR70108__46__1 [CUR70108.1] or G_CUR70434__46__1 [CUR70434.1] or G_CUR70434__46__1 [CUR70434.1] or G_CUR67622__46__1 [CUR67622.1] or G_CUR66828__46__1 [CUR66828.1] or G_CUR66677__46__1 [CUR66677.1]

24. Fatty-acid-CoA thioesterase (hexadecanoate), EC 3.1.2.22, 3.1.2.2
   Palmitoyl-CoA (n-C16:0CoA) + H2O -> H+ + Hexadecanoate (n-C16:0) + Coenzyme A  (cytoplasm)
   Genes: G_CUR66047__46__1 [CUR66047.1]

25. Acyl-[acyl-carrier-protein] synthetase  (n-C16:0), EC 6.2.1.20
   ATP + Hexadecanoate (n-C16:0) + Acyl carrier protein -> Diphosphate + AMP + Palmitoyl-ACP (n-C16:0ACP)  (cytoplasm)
   Genes: G_CUR65077__46__1 [CUR65077.1]

26. 3-oxoacyl-[acyl-carrier-protein] synthase (n-C18:0), EC 2.3.1.41
   H+ + Malonyl-[acyl-carrier protein] + Palmitoyl-ACP (n-C16:0ACP) -> 3-Oxooctadecanoyl-[acyl-carrier protein] + CO2 + Acyl carrier protein  (cytoplasm)
   Genes: G_CUR68003__46__1 [CUR68003.1] or G_CUR68006__46__1 [CUR68006.1] or G_CUR66541__46__1 [CUR66541.1]

27. 3-oxoacyl-[acyl-carrier-protein] reductase (n-C18:0), EC 1.1.1.100
   H+ + Nicotinamide adenine dinucleotide phosphate - reduced + 3-Oxooctadecanoyl-[acyl-carrier protein] <-> (R)-3-Hydroxyoctadecanoyl-[acyl-carrier protein] + Nicotinamide adenine dinucleotide phosphate  (cytoplasm)
   Genes: G_CUR65078__46__1 [CUR65078.1] or G_CUR68004__46__1 [CUR68004.1]

28. 3-hydroxyacyl-[acyl-carrier-protein] dehydratase (n-C18:0), EC 4.2.1.61, 4.2.1.-, 2.3.1.-
   (R)-3-Hydroxyoctadecanoyl-[acyl-carrier protein] -> Trans-octadec-2-enoyl-[acyl-carrier protein] + H2O  (cytoplasm)
   Genes: G_CUR68432__46__1 [CUR68432.1]

29. Enoyl-[acyl-carrier-protein] reductase (NADH) (n-C18:0), EC 1.3.1.9
   H+ + Trans-octadec-2-enoyl-[acyl-carrier protein] + Nicotinamide adenine dinucleotide - reduced -> Nicotinamide adenine dinucleotide + Octadecanoyl-ACP (n-C18:0ACP)  (cytoplasm)
   Genes: G_CUR65669__46__1 [CUR65669.1] or G_CUR68591__46__1 [CUR68591.1] or G_CUR67538__46__1 [CUR67538.1]

30. Enoyl-[acyl-carrier-protein] reductase (NADPH) (n-C18:0), EC 1.3.1.10
   H+ + Trans-octadec-2-enoyl-[acyl-carrier protein] + Nicotinamide adenine dinucleotide phosphate - reduced -> Nicotinamide adenine dinucleotide phosphate + Octadecanoyl-ACP (n-C18:0ACP)  (cytoplasm)
   Genes: G_CUR70463__46__1 [CUR70463.1] or G_CUR67537__46__1 [CUR67537.1]

31. Acyl-[acyl-carrier-protein] synthetase (n-C14:0), EC 6.2.1.20
   ATP + Tetradecanoate (n-C14:0) + Acyl carrier protein -> Diphosphate + AMP + Myristoyl-ACP (n-C14:0ACP)  (cytoplasm)
   Genes: G_CUR65077__46__1 [CUR65077.1]

32. 3-oxoacyl-[acyl-carrier-protein] synthase (n-C16:0), EC 2.3.1.86
   H+ + Malonyl-[acyl-carrier protein] + Myristoyl-ACP (n-C14:0ACP) -> 3-Oxohexadecanoyl-[acyl-carrier protein] + CO2 + Acyl carrier protein  (cytoplasm)
   Genes: G_CUR65076__46__1 [CUR65076.1]

33. 3-oxoacyl-[acyl-carrier-protein] reductase (n-C16:0), EC 2.3.1.86, 2.3.1.-, 2.3.1.85, 1.1.1.100
   H+ + Nicotinamide adenine dinucleotide phosphate - reduced + 3-Oxohexadecanoyl-[acyl-carrier protein] <-> Nicotinamide adenine dinucleotide phosphate + R-3-hydroxypalmitoyl-[acyl-carrier protein]  (cytoplasm)
   Genes: G_CUR65078__46__1 [CUR65078.1]

34. 3-hydroxyacyl-[acyl-carrier-protein] dehydratase (n-C16:0), EC 2.3.1.85, 2.3.1.86, 4.2.1.61, 4.2.1.59, 2.3.1.-
   R-3-hydroxypalmitoyl-[acyl-carrier protein] -> Trans-Hexadec-2-enoyl-[acyl-carrier protein] + H2O  (cytoplasm)
   Genes: G_CUR68005__46__1 [CUR68005.1] or G_CUR68432__46__1 [CUR68432.1]

35. Enoyl-[acyl-carrier-protein] reductase (NADH) (n-C16:0), EC 1.3.1.9
   H+ + Trans-Hexadec-2-enoyl-[acyl-carrier protein] + Nicotinamide adenine dinucleotide - reduced -> Nicotinamide adenine dinucleotide + Palmitoyl-ACP (n-C16:0ACP)  (cytoplasm)
   Genes: G_CUR65669__46__1 [CUR65669.1] or G_CUR68591__46__1 [CUR68591.1] or G_CUR67538__46__1 [CUR67538.1]

36. Enoyl-[acyl-carrier-protein] reductase (NADPH) (n-C16:0), EC 1.3.1.10
   H+ + Trans-Hexadec-2-enoyl-[acyl-carrier protein] + Nicotinamide adenine dinucleotide phosphate - reduced -> Nicotinamide adenine dinucleotide phosphate + Palmitoyl-ACP (n-C16:0ACP)  (cytoplasm)
   Genes: G_CUR67538__46__1 [CUR67538.1]

37. Acyl-[acyl-carrier-protein] synthetase  (n-C14:1), EC 6.2.1.20
   ATP + Tetradecenoate (n-C14:1) + Acyl carrier protein -> Cis-tetradec-7-enoyl-[acyl-carrier protein] (n-C14:1) + Diphosphate + AMP  (cytoplasm)
   Genes: G_CUR65077__46__1 [CUR65077.1]

38. 3-oxoacyl-[acyl-carrier-protein] synthase (n-C16:1), EC 2.3.1.41
   H+ + Cis-tetradec-7-enoyl-[acyl-carrier protein] (n-C14:1) + Malonyl-[acyl-carrier protein] -> 3-oxo-cis-palm-9-eoyl-[acyl-carrier protein] + CO2 + Acyl carrier protein  (cytoplasm)
   Genes: G_CUR68003__46__1 [CUR68003.1] or G_CUR68006__46__1 [CUR68006.1] or G_CUR66541__46__1 [CUR66541.1]

39. 3-oxoacyl-[acyl-carrier-protein] reductase (n-C16:1), EC 1.1.1.100
   H+ + 3-oxo-cis-palm-9-eoyl-[acyl-carrier protein] + Nicotinamide adenine dinucleotide phosphate - reduced -> (R)-3-hydroxy-cis-palm-9-eoyl-[acyl-carrier protein] + Nicotinamide adenine dinucleotide phosphate  (cytoplasm)
   Genes: G_CUR65078__46__1 [CUR65078.1] or G_CUR68004__46__1 [CUR68004.1]

40. 3-hydroxyacyl-[acyl-carrier-protein] dehydratase (n-C16:1), EC 4.2.1.61
   (R)-3-hydroxy-cis-palm-9-eoyl-[acyl-carrier protein] -> Trans-3-cis-9-palmitoleoyl-[acyl-carrier protein] + H2O  (cytoplasm)
   Genes: G_CUR68432__46__1 [CUR68432.1]

41. Enoyl-[acyl-carrier-protein] reductase (NADH) (n-C16:1), EC 1.3.1.9
   H+ + Trans-3-cis-9-palmitoleoyl-[acyl-carrier protein] + Nicotinamide adenine dinucleotide - reduced -> Nicotinamide adenine dinucleotide + Cis-hexadec-9-enoyl-[acyl-carrier protein] (n-C16:1)  (cytoplasm)
   Genes: G_CUR65669__46__1 [CUR65669.1] or G_CUR68591__46__1 [CUR68591.1] or G_CUR67538__46__1 [CUR67538.1]

42. 3-oxoacyl-[acyl-carrier-protein] synthase (n-C18:1), EC 2.3.1.179
   H+ + Cis-hexadec-9-enoyl-[acyl-carrier protein] (n-C16:1) + Malonyl-[acyl-carrier protein] -> 3-oxo-cis-vacc-11-enoyl-[acyl-carrier protein] + CO2 + Acyl carrier protein  (cytoplasm)
   Genes: G_CUR65076__46__1 [CUR65076.1]

43. 3-oxoacyl-[acyl-carrier-protein] reductase (n-C18:1), EC 1.1.1.100
   H+ + 3-oxo-cis-vacc-11-enoyl-[acyl-carrier protein] + Nicotinamide adenine dinucleotide phosphate - reduced -> Nicotinamide adenine dinucleotide phosphate + (R)-3-hydroxy-cis-vacc-11-enoyl-[acyl-carrier protein]  (cytoplasm)
   Genes: G_CUR65078__46__1 [CUR65078.1] or G_CUR68004__46__1 [CUR68004.1]

44. 3-hydroxyacyl-[acyl-carrier-protein] dehydratase (n-C18:1), EC 4.2.1.61
   (R)-3-hydroxy-cis-vacc-11-enoyl-[acyl-carrier protein] -> Trans-3-cis-11-vacceoyl-[acyl-carrier protein] + H2O  (cytoplasm)
   Genes: G_CUR68432__46__1 [CUR68432.1]

45. Enoyl-[acyl-carrier-protein] reductase (NADH) (n-C18:1), EC 1.3.1.9
   H+ + Trans-3-cis-11-vacceoyl-[acyl-carrier protein] + Nicotinamide adenine dinucleotide - reduced -> Nicotinamide adenine dinucleotide + Cis-octadec-11-enoyl-[acyl-carrier protein] (n-C18:1)  (cytoplasm)
   Genes: G_CUR65669__46__1 [CUR65669.1] or G_CUR68591__46__1 [CUR68591.1] or G_CUR67538__46__1 [CUR67538.1]

46. Enoyl-[acyl-carrier-protein] reductase (NADPH) (n-C18:1), EC 1.3.1.10
   H+ + Trans-3-cis-11-vacceoyl-[acyl-carrier protein] + Nicotinamide adenine dinucleotide phosphate - reduced -> Nicotinamide adenine dinucleotide phosphate + Cis-octadec-11-enoyl-[acyl-carrier protein] (n-C18:1)  (cytoplasm)
   Genes: G_CUR67538__46__1 [CUR67538.1]

47. Acyl-[acyl-carrier-protein] synthetase  (n-C16:1)
   Hexadecenoate (n-C16:1) + ATP + Acyl carrier protein -> Cis-hexadec-9-enoyl-[acyl-carrier protein] (n-C16:1) + Diphosphate + AMP  (cytoplasm)
   Genes: G_CUR65077__46__1 [CUR65077.1]

48. Acyl-[acyl-carrier-protein] synthetase  (n-C18:1)
   Octadecenoate (n-C18:1) + ATP + Acyl carrier protein -> Diphosphate + Cis-octadec-11-enoyl-[acyl-carrier protein] (n-C18:1) + AMP  (cytoplasm)
   Genes: G_CUR65077__46__1 [CUR65077.1]

49. Acyl-[acyl-carrier-protein] synthetase  (n-C8:0), EC 6.2.1.
   Octanoate (n-C8:0) + ATP + Acyl carrier protein -> Diphosphate + Octanoyl-ACP (n-C8:0ACP) + AMP  (cytoplasm)
   Genes: G_CUR65077__46__1 [CUR65077.1] and G_CUR65789__46__1 [CUR65789.1]

50. 3-oxoacyl-[acyl-carrier-protein] synthase (n-C10:0), EC 2.3.1.86
   H+ + Octanoyl-ACP (n-C8:0ACP) + Malonyl-[acyl-carrier protein] -> 3-Oxodecanoyl-[acyl-carrier protein] + CO2 + Acyl carrier protein  (cytoplasm)
   Genes: G_CUR65076__46__1 [CUR65076.1]

51. 3-oxoacyl-[acyl-carrier-protein] reductase (n-C10:0), EC 2.3.1.86, 2.3.1.-, 2.3.1.85, 1.1.1.100
   H+ + 3-Oxodecanoyl-[acyl-carrier protein] + Nicotinamide adenine dinucleotide phosphate - reduced <-> Nicotinamide adenine dinucleotide phosphate + (R)-3-Hydroxydecanoyl-[acyl-carrier protein]  (cytoplasm)
   Genes: G_CUR65078__46__1 [CUR65078.1] or G_CUR68004__46__1 [CUR68004.1]

52. 3-hydroxyacyl-[acyl-carrier-protein] dehydratase (n-C10:0), EC 2.3.1.85, 4.2.1.58, 4.2.1.60, 2.3.1.86, 4.2.1.61, 4.2.1.59, 2.3.1.-
   (R)-3-Hydroxydecanoyl-[acyl-carrier protein] -> Trans-Dec-2-enoyl-[acyl-carrier protein] + H2O  (cytoplasm)
   Genes: G_CUR68005__46__1 [CUR68005.1] or G_CUR68432__46__1 [CUR68432.1]

53. Enoyl-[acyl-carrier-protein] reductase (NADH) (n-C10:0), EC 2.3.1.-
   H+ + Trans-Dec-2-enoyl-[acyl-carrier protein] + Nicotinamide adenine dinucleotide - reduced -> Nicotinamide adenine dinucleotide + Decanoyl-ACP (n-C10:0ACP)  (cytoplasm)
   Genes: G_CUR67538__46__1 [CUR67538.1]

54. 3-oxoacyl-[acyl-carrier-protein] synthase (n-C12:0), EC 2.3.1.86
   H+ + Decanoyl-ACP (n-C10:0ACP) + Malonyl-[acyl-carrier protein] -> 3-Oxododecanoyl-[acyl-carrier protein] + CO2 + Acyl carrier protein  (cytoplasm)
   Genes: G_CUR65076__46__1 [CUR65076.1]

55. 3-oxoacyl-[acyl-carrier-protein] reductase (n-C12:0), EC 2.3.1.86, 2.3.1.-, 2.3.1.85, 1.1.1.100
   H+ + Nicotinamide adenine dinucleotide phosphate - reduced + 3-Oxododecanoyl-[acyl-carrier protein] <-> Nicotinamide adenine dinucleotide phosphate + (R)-3-Hydroxydodecanoyl-[acyl-carrier protein]  (cytoplasm)
   Genes: G_CUR65078__46__1 [CUR65078.1]

56. 3-hydroxyacyl-[acyl-carrier-protein] dehydratase (n-C12:0), EC 2.3.1.85, 4.2.1.58, 4.2.1.60, 2.3.1.86, 4.2.1.61, 4.2.1.59, 2.3.1.-
   (R)-3-Hydroxydodecanoyl-[acyl-carrier protein] -> H2O + Trans-Dodec-2-enoyl-[acyl-carrier protein]  (cytoplasm)
   Genes: G_CUR68432__46__1 [CUR68432.1]

57. Enoyl-[acyl-carrier-protein] reductase (NADH) (n-C12:0), EC 2.3.1.-
   H+ + Trans-Dodec-2-enoyl-[acyl-carrier protein] + Nicotinamide adenine dinucleotide - reduced -> Nicotinamide adenine dinucleotide + Dodecanoyl-ACP (n-C12:0ACP)  (cytoplasm)
   Genes: G_CUR67538__46__1 [CUR67538.1]

58. 3-oxoacyl-[acyl-carrier-protein] synthase (n-C14:0), EC 2.3.1.86
   H+ + Dodecanoyl-ACP (n-C12:0ACP) + Malonyl-[acyl-carrier protein] -> 3-Oxotetradecanoyl-[acyl-carrier protein] + CO2 + Acyl carrier protein  (cytoplasm)
   Genes: G_CUR65076__46__1 [CUR65076.1]

59. 3-oxoacyl-[acyl-carrier-protein] reductase (n-C14:0), EC 2.3.1.86, 2.3.1.-, 2.3.1.85, 1.1.1.100
   H+ + Nicotinamide adenine dinucleotide phosphate - reduced + 3-Oxotetradecanoyl-[acyl-carrier protein] <-> Nicotinamide adenine dinucleotide phosphate + (R)-3-Hydroxytetradecanoyl-[acyl-carrier protein]  (cytoplasm)
   Genes: G_CUR65078__46__1 [CUR65078.1]

60. 3-hydroxyacyl-[acyl-carrier-protein] dehydratase (n-C14:0), EC 2.3.1.85, 2.3.1.86, 4.2.1.61, 4.2.1.59, 2.3.1.-
   (R)-3-Hydroxytetradecanoyl-[acyl-carrier protein] -> H2O + Trans-Tetradec-2-enoyl-[acyl-carrier protein]  (cytoplasm)
   Genes: G_CUR68005__46__1 [CUR68005.1] or G_CUR68432__46__1 [CUR68432.1]

61. Enoyl-[acyl-carrier-protein] reductase (NADPH) (n-C14:0), EC 2.3.1.86
   H+ + Trans-Tetradec-2-enoyl-[acyl-carrier protein] + Nicotinamide adenine dinucleotide phosphate - reduced -> Nicotinamide adenine dinucleotide phosphate + Myristoyl-ACP (n-C14:0ACP)  (cytoplasm)
   Genes: G_CUR67538__46__1 [CUR67538.1]

62. Enoyl-[acyl-carrier-protein] reductase (NADH) (n-C14:0), EC 2.3.1.-
   H+ + Trans-Tetradec-2-enoyl-[acyl-carrier protein] + Nicotinamide adenine dinucleotide - reduced -> Nicotinamide adenine dinucleotide + Myristoyl-ACP (n-C14:0ACP)  (cytoplasm)
   Genes: G_CUR67538__46__1 [CUR67538.1]

63. Acyl-[acyl-carrier-protein] synthetase  (n-C18:0), EC 6.2.1.20
   Octadecanoate (n-C18:0) + ATP + Acyl carrier protein -> Diphosphate + Octadecanoyl-ACP (n-C18:0ACP) + AMP  (cytoplasm)
   Genes: G_CUR65077__46__1 [CUR65077.1]

64. Acyl-[acyl-carrier-protein] synthetase  (n-C12:0), EC 6.2.1.
   ATP + Dodecanoate (n-C12:0) + Acyl carrier protein -> Diphosphate + Dodecanoyl-ACP (n-C12:0ACP) + AMP  (cytoplasm)
   Genes: G_CUR65077__46__1 [CUR65077.1]

65. Acyl-[acyl-carrier-protein] synthetase  (n-C10:0), EC 6.2.1.20
   Decanoate (n-C10:0) + ATP + Acyl carrier protein -> Diphosphate + Decanoyl-ACP (n-C10:0ACP) + AMP  (cytoplasm)
   Genes: G_CUR64856__46__1 [CUR64856.1]

66. Enoyl-[acyl-carrier-protein] reductase (NADPH) (n-C12:0), EC 2.3.1.86
   H+ + Trans-Dodec-2-enoyl-[acyl-carrier protein] + Nicotinamide adenine dinucleotide phosphate - reduced -> Nicotinamide adenine dinucleotide phosphate + Dodecanoyl-ACP (n-C12:0ACP)  (cytoplasm)
   Genes: G_CUR67538__46__1 [CUR67538.1]

67. Enoyl-[acyl-carrier-protein] reductase (NADPH) (n-C10:0), EC 2.3.1.86
   H+ + Trans-Dec-2-enoyl-[acyl-carrier protein] + Nicotinamide adenine dinucleotide phosphate - reduced -> Nicotinamide adenine dinucleotide phosphate + Decanoyl-ACP (n-C10:0ACP)  (cytoplasm)
   Genes: G_CUR67538__46__1 [CUR67538.1]

68. Enoyl-[acyl-carrier-protein] reductase (NADPH) (n-C16:1), EC 1.3.1.10
   H+ + Trans-3-cis-9-palmitoleoyl-[acyl-carrier protein] + Nicotinamide adenine dinucleotide phosphate - reduced -> Cis-hexadec-9-enoyl-[acyl-carrier protein] (n-C16:1) + Nicotinamide adenine dinucleotide phosphate  (cytoplasm)
   Genes: G_CUR67538__46__1 [CUR67538.1]

69. Fatty-acid-CoA ligase (octadecanoate transport via vectoral Co-A coupling)
   H+ [periplasm] + ATP [cytoplasm] + Octadecanoate (n-C18:0) [periplasm] + Coenzyme A [cytoplasm] -> H+ [cytoplasm] + Diphosphate [cytoplasm] + Stearoyl-CoA (n-C18:0CoA) [cytoplasm] + AMP [cytoplasm]
   Genes: G_CUR65558__46__1 [CUR65558.1] or G_CUR65493__46__1 [CUR65493.1] or G_CUR65410__46__1 [CUR65410.1] or G_CUR68216__46__1 [CUR68216.1] or G_CUR68230__46__1 [CUR68230.1] or G_CUR68944__46__1 [CUR68944.1] or G_CUR68854__46__1 [CUR68854.1] or G_CUR69259__46__1 [CUR69259.1] or G_CUR69539__46__1 [CUR69539.1] or G_CUR69835__46__1 [CUR69835.1] or G_CUR70029__46__1 [CUR70029.1] or G_CUR70108__46__1 [CUR70108.1] or G_CUR70434__46__1 [CUR70434.1] or G_CUR70434__46__1 [CUR70434.1] or G_CUR67622__46__1 [CUR67622.1] or G_CUR66828__46__1 [CUR66828.1] or G_CUR66677__46__1 [CUR66677.1]

70. Fatty-acid-CoA thioesterase (octadecanoate), EC 3.1.2.2
   H2O + Stearoyl-CoA (n-C18:0CoA) -> H+ + Octadecanoate (n-C18:0) + Coenzyme A  (cytoplasm)
   Genes: G_CUR65500__46__1 [CUR65500.1]

71. Undecaprenyl-diphosphatase
   Undecaprenyl diphosphate + H2O -> H+ + Phosphate + Undecaprenyl phosphate  (cytoplasm)
   Genes: G_CUR67422__46__1 [CUR67422.1] or G_CUR70164__46__1 [CUR70164.1]

72. Undecaprenyl-diphosphatase (periplasm)
   Undecaprenyl diphosphate + H2O -> H+ + Undecaprenyl phosphate + Phosphate  (periplasm)
   Genes: G_CUR67422__46__1 [CUR67422.1] or G_CUR70164__46__1 [CUR70164.1]

73. 3-oxoacyl-[acyl-carrier-protein] synthase (n-C12:1), EC 2.3.1.41
   H+ + Malonyl-[acyl-carrier protein] + Cis-dec-3-enoyl-[acyl-carrier protein] (n-C10:1) -> 3-oxo-cis-dodec-5-enoyl-[acyl-carrier protein] + CO2 + Acyl carrier protein  (cytoplasm)
   Genes: G_CUR68003__46__1 [CUR68003.1] or G_CUR68006__46__1 [CUR68006.1] or G_CUR66541__46__1 [CUR66541.1]

74. 3-oxoacyl-[acyl-carrier-protein] reductase (n-C12:1), EC 1.1.1.100
   3-oxo-cis-dodec-5-enoyl-[acyl-carrier protein] + H+ + Nicotinamide adenine dinucleotide phosphate - reduced -> Nicotinamide adenine dinucleotide phosphate + (R)-3-hydroxy-cis-dodec-5-enoyl-[acyl-carrier protein]  (cytoplasm)
   Genes: G_CUR65078__46__1 [CUR65078.1] or G_CUR68004__46__1 [CUR68004.1]

75. 3-hydroxyacyl-[acyl-carrier-protein] dehydratase (n-C12:1), EC 4.2.1.61
   (R)-3-hydroxy-cis-dodec-5-enoyl-[acyl-carrier protein] -> Trans-3-cis-5-dodecenoyl-[acyl-carrier protein] + H2O  (cytoplasm)
   Genes: G_CUR68432__46__1 [CUR68432.1]

76. Enoyl-[acyl-carrier-protein] reductase (NADH) (n-C12:1), EC 1.3.1.9
   H+ + Trans-3-cis-5-dodecenoyl-[acyl-carrier protein] + Nicotinamide adenine dinucleotide - reduced -> Nicotinamide adenine dinucleotide + Cis-dodec-5-enoyl-[acyl-carrier protein] (n-C12:1)  (cytoplasm)
   Genes: G_CUR65669__46__1 [CUR65669.1] or G_CUR68591__46__1 [CUR68591.1] or G_CUR67538__46__1 [CUR67538.1]

77. 3-oxoacyl-[acyl-carrier-protein] synthase (n-C14:1), EC 2.3.1.41
   H+ + Cis-dodec-5-enoyl-[acyl-carrier protein] (n-C12:1) + Malonyl-[acyl-carrier protein] -> CO2 + 3-oxo-cis-myristol-7-eoyl-[acyl-carrier protein] + Acyl carrier protein  (cytoplasm)
   Genes: G_CUR68003__46__1 [CUR68003.1] or G_CUR68006__46__1 [CUR68006.1] or G_CUR66541__46__1 [CUR66541.1]

78. 3-oxoacyl-[acyl-carrier-protein] reductase (n-C14:1), EC 1.1.1.100
   H+ + Nicotinamide adenine dinucleotide phosphate - reduced + 3-oxo-cis-myristol-7-eoyl-[acyl-carrier protein] -> Nicotinamide adenine dinucleotide phosphate + (R)-3-hydroxy-cis-myristol-7-eoyl-[acyl-carrier protein]  (cytoplasm)
   Genes: G_CUR65078__46__1 [CUR65078.1] or G_CUR68004__46__1 [CUR68004.1]

79. 3-hydroxyacyl-[acyl-carrier-protein] dehydratase (n-C14:1), EC 4.2.1.61
   (R)-3-hydroxy-cis-myristol-7-eoyl-[acyl-carrier protein] -> Trans-3-cis-7-myristoleoyl-[acyl-carrier protein] + H2O  (cytoplasm)
   Genes: G_CUR68432__46__1 [CUR68432.1]

80. Enoyl-[acyl-carrier-protein] reductase (NADH) (n-C14:1), EC 1.3.1.9
   H+ + Trans-3-cis-7-myristoleoyl-[acyl-carrier protein] + Nicotinamide adenine dinucleotide - reduced -> Nicotinamide adenine dinucleotide + Cis-tetradec-7-enoyl-[acyl-carrier protein] (n-C14:1)  (cytoplasm)
   Genes: G_CUR65669__46__1 [CUR65669.1] or G_CUR68591__46__1 [CUR68591.1] or G_CUR67538__46__1 [CUR67538.1]

81. Enoyl-[acyl-carrier-protein] reductase (NADPH) (n-C14:1), EC 1.3.1.10
   H+ + Trans-3-cis-7-myristoleoyl-[acyl-carrier protein] + Nicotinamide adenine dinucleotide phosphate - reduced -> Cis-tetradec-7-enoyl-[acyl-carrier protein] (n-C14:1) + Nicotinamide adenine dinucleotide phosphate  (cytoplasm)
   Genes: G_CUR67538__46__1 [CUR67538.1]

82. Enoyl-[acyl-carrier-protein] reductase (NADPH) (n-C12:1), EC 1.3.1.10
   H+ + Trans-3-cis-5-dodecenoyl-[acyl-carrier protein] + Nicotinamide adenine dinucleotide phosphate - reduced -> Nicotinamide adenine dinucleotide phosphate + Cis-dodec-5-enoyl-[acyl-carrier protein] (n-C12:1)  (cytoplasm)
   Genes: G_CUR67538__46__1 [CUR67538.1]

83. 3-oxoacyl-[acyl-carrier-protein] reductase (n-C4:0), EC 1.1.1.100
   H+ + Acetoacetyl-ACP + Nicotinamide adenine dinucleotide phosphate - reduced <-> Nicotinamide adenine dinucleotide phosphate + (3R)-3-Hydroxyacyl-[acyl-carrier protein]  (cytoplasm)
   Genes: G_CUR65078__46__1 [CUR65078.1] or G_CUR68004__46__1 [CUR68004.1]

84. 3-hydroxyacyl-[acyl-carrier-protein] dehydratase (n-C4:0), EC 4.2.1.58
   (3R)-3-Hydroxyacyl-[acyl-carrier protein] -> H2O + But-2-enoyl-[acyl-carrier protein]  (cytoplasm)
   Genes: G_CUR68432__46__1 [CUR68432.1]

85. Enoyl-[acyl-carrier-protein] reductase (NADH) (n-C4:0), EC 2.3.1.-
   H+ + But-2-enoyl-[acyl-carrier protein] + Nicotinamide adenine dinucleotide - reduced -> Nicotinamide adenine dinucleotide + Butyryl-ACP (n-C4:0ACP)  (cytoplasm)
   Genes: G_CUR67538__46__1 [CUR67538.1]

86. 3-oxoacyl-[acyl-carrier-protein] synthase (n-C6:0), EC 2.3.1.86
   H+ + Butyryl-ACP (n-C4:0ACP) + Malonyl-[acyl-carrier protein] -> 3-Oxohexanoyl-[acyl-carrier protein] + CO2 + Acyl carrier protein  (cytoplasm)
   Genes: G_CUR65076__46__1 [CUR65076.1]

87. 3-oxoacyl-[acyl-carrier-protein] reductase (n-C6:0), EC 2.3.1.86, 2.3.1.-, 2.3.1.85, 1.1.1.100
   3-Oxohexanoyl-[acyl-carrier protein] + H+ + Nicotinamide adenine dinucleotide phosphate - reduced <-> Nicotinamide adenine dinucleotide phosphate + (R)-3-Hydroxyhexanoyl-[acyl-carrier protein]  (cytoplasm)
   Genes: G_CUR65078__46__1 [CUR65078.1] or G_CUR68004__46__1 [CUR68004.1]

88. 3-hydroxyacyl-[acyl-carrier-protein] dehydratase (n-C6:0), EC 2.3.1.85, 4.2.1.58, 2.3.1.86, 4.2.1.59, 2.3.1.-
   (R)-3-Hydroxyhexanoyl-[acyl-carrier protein] -> Trans-Hex-2-enoyl-[acyl-carrier protein] + H2O  (cytoplasm)
   Genes: G_CUR68005__46__1 [CUR68005.1] or G_CUR68432__46__1 [CUR68432.1]

89. Enoyl-[acyl-carrier-protein] reductase (NADH) (n-C6:0), EC 2.3.1.-
   H+ + Trans-Hex-2-enoyl-[acyl-carrier protein] + Nicotinamide adenine dinucleotide - reduced -> Hexanoyl-ACP (n-C6:0ACP) + Nicotinamide adenine dinucleotide  (cytoplasm)
   Genes: G_CUR67538__46__1 [CUR67538.1]

90. 3-oxoacyl-[acyl-carrier-protein] synthase (n-C8:0), EC 2.3.1.86
   H+ + Hexanoyl-ACP (n-C6:0ACP) + Malonyl-[acyl-carrier protein] -> CO2 + 3-Oxooctanoyl-[acyl-carrier protein] + Acyl carrier protein  (cytoplasm)
   Genes: G_CUR65076__46__1 [CUR65076.1]

91. 3-oxoacyl-[acyl-carrier-protein] reductase (n-C8:0), EC 2.3.1.86, 2.3.1.-, 2.3.1.85, 1.1.1.100
   H+ + Nicotinamide adenine dinucleotide phosphate - reduced + 3-Oxooctanoyl-[acyl-carrier protein] <-> (R)-3-Hydroxyoctanoyl-[acyl-carrier protein] + Nicotinamide adenine dinucleotide phosphate  (cytoplasm)
   Genes: G_CUR65078__46__1 [CUR65078.1] or G_CUR68004__46__1 [CUR68004.1]

92. 3-hydroxyacyl-[acyl-carrier-protein] dehydratase (n-C8:0), EC 2.3.1.85, 4.2.1.58, 2.3.1.86, 4.2.1.61, 4.2.1.59, 2.3.1.-
   (R)-3-Hydroxyoctanoyl-[acyl-carrier protein] -> Trans-Oct-2-enoyl-[acyl-carrier protein] + H2O  (cytoplasm)
   Genes: G_CUR68432__46__1 [CUR68432.1]

93. Enoyl-[acyl-carrier-protein] reductase (NADH) (n-C8:0), EC 2.3.1.-
   H+ + Trans-Oct-2-enoyl-[acyl-carrier protein] + Nicotinamide adenine dinucleotide - reduced -> Nicotinamide adenine dinucleotide + Octanoyl-ACP (n-C8:0ACP)  (cytoplasm)
   Genes: G_CUR67538__46__1 [CUR67538.1]

94. Enoyl-[acyl-carrier-protein] reductase (NADPH) (n-C8:0), EC 2.3.1.86
   H+ + Trans-Oct-2-enoyl-[acyl-carrier protein] + Nicotinamide adenine dinucleotide phosphate - reduced -> Nicotinamide adenine dinucleotide phosphate + Octanoyl-ACP (n-C8:0ACP)  (cytoplasm)
   Genes: G_CUR67538__46__1 [CUR67538.1]

95. Enoyl-[acyl-carrier-protein] reductase (NADPH) (n-C6:0), EC 2.3.1.86
   H+ + Trans-Hex-2-enoyl-[acyl-carrier protein] + Nicotinamide adenine dinucleotide phosphate - reduced -> Hexanoyl-ACP (n-C6:0ACP) + Nicotinamide adenine dinucleotide phosphate  (cytoplasm)
   Genes: G_CUR67538__46__1 [CUR67538.1]

96. Enoyl-[acyl-carrier-protein] reductase (NADPH) (n-C4:0), EC 2.3.1.86
   H+ + Nicotinamide adenine dinucleotide phosphate - reduced + But-2-enoyl-[acyl-carrier protein] -> Butyryl-ACP (n-C4:0ACP) + Nicotinamide adenine dinucleotide phosphate  (cytoplasm)
   Genes: G_CUR67538__46__1 [CUR67538.1]

97. Fatty-acid-CoA ligase (octanoate transport via vectoral Co-A coupling)
   H+ [periplasm] + ATP [cytoplasm] + Octanoate (n-C8:0) [periplasm] + Coenzyme A [cytoplasm] -> H+ [cytoplasm] + Octanoyl-CoA (n-C8:0CoA) [cytoplasm] + Diphosphate [cytoplasm] + AMP [cytoplasm]
   Genes: G_CUR67622__46__1 [CUR67622.1] or G_CUR70108__46__1 [CUR70108.1]

98. Fatty-acid-CoA ligase (hexanoate transport via vectoral Co-A coupling)
   H+ [periplasm] + ATP [cytoplasm] + Hexanoate (n-C6:0) [periplasm] + Coenzyme A [cytoplasm] -> H+ [cytoplasm] + Diphosphate [cytoplasm] + Hexanoyl-CoA (n-C6:0CoA) [cytoplasm] + AMP [cytoplasm]
   Genes: G_CUR67622__46__1 [CUR67622.1] or G_CUR70108__46__1 [CUR70108.1]

99. Fatty-acid-CoA ligase (decanoate transport via vectoral Co-A coupling)
   H+ [periplasm] + ATP [cytoplasm] + Coenzyme A [cytoplasm] + Decanoate (n-C10:0) [periplasm] -> H+ [cytoplasm] + Diphosphate [cytoplasm] + Decanoyl-CoA (n-C10:0CoA) [cytoplasm] + AMP [cytoplasm]
   Genes: G_CUR67622__46__1 [CUR67622.1] or G_CUR70108__46__1 [CUR70108.1]

100. Fatty-acid-CoA thioesterase (decanoate), EC 3.1.2.2
   H2O + Decanoyl-CoA (n-C10:0CoA) -> Decanoate (n-C10:0) + H+ + Coenzyme A  (cytoplasm)
   Genes: G_CUR68584__46__1 [CUR68584.1]

101. Fatty-acid-CoA ligase (dodecanoate transport via vectoral Co-A coupling)
   H+ [periplasm] + ATP [cytoplasm] + Dodecanoate (n-C12:0) [periplasm] + Coenzyme A [cytoplasm] -> H+ [cytoplasm] + Dodecanoyl-CoA (n-C12:0CoA) [cytoplasm] + Diphosphate [cytoplasm] + AMP [cytoplasm]
   Genes: G_CUR67622__46__1 [CUR67622.1] or G_CUR70108__46__1 [CUR70108.1]

102. Fatty-acid-CoA thioesterase (dodecanoate), EC 3.1.2.2
   Dodecanoyl-CoA (n-C12:0CoA) + H2O -> H+ + Dodecanoate (n-C12:0) + Coenzyme A  (cytoplasm)

103. Fatty-acid-CoA ligase (octadecenoate transport via vectoral Co-A coupling)
   Octadecenoate (n-C18:1) [periplasm] + H+ [periplasm] + ATP [cytoplasm] + Coenzyme A [cytoplasm] -> H+ [cytoplasm] + Octadecenoyl-CoA (n-C18:1CoA) [cytoplasm] + Diphosphate [cytoplasm] + AMP [cytoplasm]
   Genes: G_CUR67622__46__1 [CUR67622.1] or G_CUR70108__46__1 [CUR70108.1]

104. Fatty-acid-CoA ligase (tetradecenoate transport via vectoral Co-A coupling)
   H+ [periplasm] + ATP [cytoplasm] + Tetradecenoate (n-C14:1) [periplasm] + Coenzyme A [cytoplasm] -> H+ [cytoplasm] + Tetradecenoyl-CoA (n-C14:1CoA) [cytoplasm] + Diphosphate [cytoplasm] + AMP [cytoplasm]
   Genes: G_CUR67622__46__1 [CUR67622.1] or G_CUR70108__46__1 [CUR70108.1]

105. Fatty-acid-CoA ligase (hexadecenoate transport via vectoral Co-A coupling)
   H+ [periplasm] + ATP [cytoplasm] + Coenzyme A [cytoplasm] + Hexadecenoate (n-C16:1) [periplasm] -> H+ [cytoplasm] + Hexadecenoyl-CoA (n-C16:1CoA) [cytoplasm] + Diphosphate [cytoplasm] + AMP [cytoplasm]
   Genes: G_CUR67622__46__1 [CUR67622.1] or G_CUR70108__46__1 [CUR70108.1]

106. Fatty-acid-CoA thioesterase (hexadecenoate)
   Hexadecenoyl-CoA (n-C16:1CoA) + H2O -> H+ + Hexadecenoate (n-C16:1) + Coenzyme A  (cytoplasm)
   Genes: G_CUR66047__46__1 [CUR66047.1]

107. DTDP-4-dehydrorhamnose reductase, EC 1.1.1.133
   H+ + Nicotinamide adenine dinucleotide phosphate - reduced + DTDP-4-dehydro-6-deoxy-L-mannose -> Nicotinamide adenine dinucleotide phosphate + DTDP-L-rhamnose  (cytoplasm)
   Genes: G_CUR67933__46__1 [CUR67933.1]

108. Glutamate racemase, EC 5.1.1.3
   D-Glutamate <-> L-Glutamate  (cytoplasm)
   Genes: G_CUR67456__46__1 [CUR67456.1]

109. D-alanine-D-alanine ligase (reversible), EC 6.3.2.4
   ATP + 2 D-Alanine <-> H+ + ADP + Phosphate + D-Alanyl-D-alanine  (cytoplasm)
   Genes: G_CUR65580__46__1 [CUR65580.1]

110. Glucose-1-phosphate thymidylyltransferase, EC 2.7.7.24
   H+ + DTTP + D-Glucose 1-phosphate -> Diphosphate + DTDPglucose  (cytoplasm)
   Genes: G_CUR65522__46__1 [CUR65522.1]

111. ?-D-xyloside xylohydrolase
   Isoprimeverose + H2O -> D-Glucose + D-Xylose  (cytoplasm)
   Genes: G_CUR65555__46__1 [CUR65555.1]

112. Glutamine-fructose-6-phosphate transaminase, EC 2.6.1.16
   L-Glutamine + D-Fructose 6-phosphate -> L-Glutamate + D-Glucosamine 6-phosphate  (cytoplasm)
   Genes: G_CUR66151__46__1 [CUR66151.1]